D-Glutamine and D-glutamate metabolism in Mycobacterium ulcerans
Subsystem of 1809.26 (emmamglass/ProbioticsAndWomensHealth), a genome-scale metabolic model of Mycobacterium ulcerans. It holds 4 reactions and 7 genes.
The model file names no subsystems; reactions are grouped by the subsystem or pathway that their identifiers have in BiGG, VMH, KEGG or MetaCyc, so a group may be only a fragment of its pathway.
Identifiers like serj:SGUI_2023 are KEGG genes, often of other species, which seem to stand in for this genome's matching genes.

1. D-Glutamine amidohydrolase, EC 3.5.1.2, 3.5.1.35, 3.5.1.38
   D-Glutamine + H2O => D-Glutamate + NH3  (cytosol)
   Genes: serj:SGUI_2023 or mul:MUL_3484

2. Glutamate Racemase, EC 5.1.1.3
   L-Glutamate <=> D-Glutamate  (cytosol)
   Genes: mul:MUL_3925

3. UDP-N-acetylmuramoyl-L-alanine:D-glutamate ligase(ADP-forming), EC 6.3.2.9
   UDP-N-acetylmuramoyl-L-alanine + ATP + D-Glutamate => UDP-N-acetylmuramoyl-L-alanyl-D-glutamate + ADP + Phosphate + H+  (cytosol)
   Genes: mul:MUL_3503

4. UDP-N-acetylmuramate:L-alanine ligase (ADP-forming), EC 6.3.2.8
   UDP-MurNAc + ATP + L-Alanine => UDP-N-acetylmuramoyl-L-alanine + ADP + Phosphate + H+  (cytosol)
   Genes: ndk:I601_2734 or tro:trd_0063 or mul:MUL_3500

Genes: serj:SGUI_2023, mul:MUL_3484, ndk:I601_2734, tro:trd_0063, mul:MUL_3500, mul:MUL_3925, mul:MUL_3503